Organism: Mus musculus
Category: Metabolite Pathway / Metabolic

Description
A triglyceride (TG, triacylglycerol, TAG, or triacylglyceride) is an ester derived from glycerol and three fatty acids. Triglycerides are the main constituents of body fat in humans and other animals, as well as vegetable fat. They are also present in the blood to enable the bidirectional transference of adipose fat and blood glucose from the liver, and are a major component of human skin oils. (Wikipedia) De novo biosynthesis of triglycerides is also known as the phosphatidic acid pathway, and it is mainly associated with the liver and adipose tissue. All membrane-localized enzymes are coloured dark green in the image. First, dihydroxyacetone phosphate (or glycerone phosphate) from glycolysis is used by the cytosolic enzyme glycerol-3-phosphate dehydrogenase [NAD(+)] to synthesize sn-glycerol 3-phosphate. Second, the mitochondrial outer membrane enzyme glycerol-3-phosphate acyltransferase esterifies an acyl-group to the sn-1 position of sn-glycerol 3-phosphate to form 1-acyl-sn-glycerol 3-phosphate (lysophosphatidic acid or LPA). The next three steps are localized to the endoplasmic reticulum membrane. The enzyme 1-acyl-sn-glycerol-3-phosphate acyltransferase converts LPA into phosphatidic acid (1,2-diacyl-sn-glycerol 3-phosphate) by esterifying an acyl-group to the sn-2 position of the glycerol backbone. Next, magnesium-dependent phosphatidate phosphatase catalyzes the conversion of phosphatidic acid into diacylglycerol. Last, the enzyme diacylglycerol O-acyltransferase synthesizes triacylglycerol from diacylglycerol and a fatty acyl-CoA.

Proteins
Glycerol-3-phosphate dehydrogenase [NAD(+)], cytoplasmic (Gpd1, P13707); Glycerol-3-phosphate dehydrogenase [NAD(+)], cytoplasmic (Gpd1, Q5DTS5); Glycerol-3-phosphate acyltransferase; 1-acyl-sn-glycerol-3-phosphate acyltransferase

Genes in the diagram
Gpam, Agpat1, Lpin1, Dgat1

Metabolites
Arachidonyl-CoA; Coenzyme A; DG(20:4(5Z,8Z,11Z,14Z)/24:0/0:0); Dihydroxyacetone phosphate; Docosahexaenoyl-CoA; Glycerol 3-phosphate; Hydrogen Ion; LysoPA(20:4(5Z,8Z,11Z,14Z)/0:0); NAD; NADH; PA(20:4(5Z,8Z,11Z,14Z)/24:0); Phosphate; Tetracosanoyl-CoA  ; TG(20:4(5Z,8Z,11Z,14Z)/24:0/22:6(4Z,7Z,10Z,13Z,16Z,19Z)); Water

Reactions among these elements
1. Dihydroxyacetone phosphate + NADH => Glycerol 3-phosphate + NAD; catalyst: Glycerol-3-phosphate dehydrogenase [NAD(+)], cytoplasmic (Gpd1)
2. Arachidonyl-CoA + Glycerol 3-phosphate => Coenzyme A + LysoPA(20:4(5Z,8Z,11Z,14Z)/0:0); catalyst: Glycerol-3-phosphate acyltransferase (Gpam)
3. LysoPA(20:4(5Z,8Z,11Z,14Z)/0:0) + Tetracosanoyl-CoA   => Coenzyme A + PA(20:4(5Z,8Z,11Z,14Z)/24:0); catalyst: 1-Acyl-sn-glycerol-3-phosphate acyltransferase (Agpat2)
4. PA(20:4(5Z,8Z,11Z,14Z)/24:0) + Water => DG(20:4(5Z,8Z,11Z,14Z)/24:0/0:0) + Phosphate; catalyst: Phosphatidate phosphatase (Lpin1)
5. DG(20:4(5Z,8Z,11Z,14Z)/24:0/0:0) + Docosahexaenoyl-CoA => TG(20:4(5Z,8Z,11Z,14Z)/24:0/22:6(4Z,7Z,10Z,13Z,16Z,19Z)) + Coenzyme A; catalyst: Diacylglycerol O-acyltransferase

References
PMID 3027100, PMID 3755721, PMID 3015943, PMID 1721057, PMID 16682971, PMID 16141072, PMID 9299423, PMID 14656967, PMID 15367102, PMID 11792863, PMID 11138012, PMID 9789033

Pathway: De Novo Triacylglycerol Biosynthesis TG(20:4(5Z,8Z,11Z,14Z)/24:0/22:6(4Z,7Z,10Z,13Z,16Z,19Z)) (SMP0137912)